filtered-Reactions.tbl (DriesClose/Validation-PaRMMoSaHN): phosphopantothenate biosynthesis II
Organism: an organism or community that the file does not name
3 reactions and 1 gene.

reaction | equation | compartment | EC | gene rule | PMID
rxn02128_c0: ATP:pantothenate 4'-phosphotransferase | ATP + Pantetheine → H+ + ADP + Phosphopantetheine | cytosol | 2.7.1.33 | HFBJIN_00615 | -
rxn03047_c0: ATP:pantothenate 4'-phosphotransferase | ATP + N-Pantothenoylcysteine → H+ + ADP + (R)-4'-Phosphopantothenoyl-L-cysteine | cytosol | 2.7.1.33 | HFBJIN_00615 | -
rxn12510_c0: ATP:pantothenate 4'-phosphotransferase | ATP + PAN → H+ + ADP + 4-phosphopantothenate | cytosol | 2.7.1.33 | HFBJIN_00615 | -